One subsystem of AGORA2 Salmonella enterica subsp enterica serovar Enteritidis str 648900 1 16, a genome-scale metabolic model of Salmonella enterica subsp enterica serovar Enteritidis str 648900 1 16, version 2.01: 6 reactions and 17 genes.

- H+ + Oxaloacetate -> CO2 + Pyruvate in the cytosol. Oxaloacetate Decarboxylase (EC 1.1.1.38, 1.1.1.40, 4.1.1.-, 4.1.1.3), encoded by (SEEE0116_RS34425 or SEEE0116_RS35410) or (SEEE0116_RS46800 or SEEE0116_RS35405 or SEEE0116_RS34430 or SEEE0116_RS44560) or SEEE0116_RS46795.
- ATP + H+ + Propionate -> Propinol adenylate + Diphosphate in the cytosol. Propanoate:CoA ligase (AMP-forming) irreversible, encoded by SEEE0116_RS35805 or WP_000083871.1.
- Propinol adenylate + CoA <-> AMP + H+ + Propanoyl-CoA in the cytosol. Propinol Adenylate:Coa Ligase (AMP-Forming) Ec:6.2.1.17 Ec:6.2.1.1, encoded by WP_000083871.1 or SEEE0116_RS35805.
- ATP + D-glycerate -> 3-Phospho-D-glycerate + ADP + H+ in the cytosol. ATP:(R)-Glycerate 3-Phosphotransferase Ec:2.7.1.31, encoded by (WP_000706370.1 or SEEE0116_RS44730 or WP_000706327.1 or SEEE0116_RS31865 or WP_000706485.1 or SEEE0116_RS35375) or SEEE0116_RS38925.
- Isocitrate + NADP+ <-> oxalatosuccinate(3-) + H+ + NADPH in the cytosol. Isocitrate:NADP+ Oxidoreductase (Decarboxylating) Ec:1.1.1.42, encoded by SEEE0116_RS39965.
- oxalatosuccinate(3-) + H+ -> 2-Oxoglutarate + CO2 in the cytosol. Oxalosuccinate:NADP+ Oxidoreductase (Decarboxylating) Ec:1.1.1.42, encoded by SEEE0116_RS39965.

Subsystem: Unassigned